One subsystem of bin_003 (David-Lee86/min-com-choc), a genome-scale metabolic model of an organism or community that the file does not name: 4 reactions and 1 gene.

1. RXN-20457
   NADPH + H2O → (S)-NADPHX  (cytosol)

2. (6S)-6beta-hydroxy-1,4,5,6-tetrahydronicotinamide-adenine-dinucleotide-phosphate hydro-lyase (ADP-hydrolysing; NADPH-forming)
   (S)-NADPHX + ADP → NADPH + AMP + phosphate + H+  (cytosol)
   Genes: bin_003_contig13_43952_45469_+

3. RXN-20456
   NADPH + H2O → (R)-NADPHX  (cytosol)

4. (6R)-6beta-hydroxy-1,4,5,6-tetrahydronicotinamide-adenine-dinucleotide-phosphate 6-epimerase
   (R)-NADPHX → (S)-NADPHX  (cytosol)
   Genes: bin_003_contig13_43952_45469_+

Subsystem: NADPH repair (prokaryotes)